One subsystem of EMBL GEMs Wolbachia endosymbiont of Drosophila melanogaster wMel, a genome-scale metabolic model of Wolbachia endosymbiont of Drosophila melanogaster wMel: 4 reactions.
The model file names no subsystems; reactions are grouped by the subsystem or pathway that their identifiers have in BiGG, VMH, KEGG or MetaCyc, so a group may be only a fragment of its pathway.

reaction | equation | compartment | EC | gene rule | PMID
Fatty acid oxidation (tetradecanoate) | ATP + 7 CoA + 6 FAD + 6 H2O + 6 NAD+ + Tetradecanoate (n-C14:0) -> 7 Acetyl-CoA + AMP + 6 FADH2 + 6 H+ + 6 NADH + Diphosphate | cytosol | - | - | -
FAO10 | ATP + 9 CoA + 7 FAD + 8 H2O + 8 NAD+ + Octadecenoate (n-C18:1) -> 9 Acetyl-CoA + AMP + 7 FADH2 + 8 H+ + 8 NADH + Diphosphate | cytosol | - | - | -
FAO11 | ATP + 8 CoA + 6 FAD + 7 H2O + Hexadecenoate (n-C16:1) + 7 NAD+ -> 8 Acetyl-CoA + AMP + 6 FADH2 + 7 H+ + 7 NADH + Diphosphate | cytosol | - | - | -
Fatty acid oxidation (octadecanoate) | ATP + 9 CoA + 8 FAD + 8 H2O + 8 NAD+ + Octadecanoate (n-C18:0) -> 9 Acetyl-CoA + AMP + 8 FADH2 + 8 H+ + 8 NADH + Diphosphate | cytosol | - | - | -

Subsystem: Fatty Acid Metabolism